One subsystem of AGORA2 Streptococcus mutans NVAB, a genome-scale metabolic model of Streptococcus mutans NVAB, version 2.01: 3 reactions and 4 genes.

- CO2 + glycolaldehyde → H+ + 3-hydroxypyruvate in the cytosol. Glycoaldehyde:CO2 ligase (EC 4.1.1.40), encoded by SMU53_RS05075. MetaNetX MNXR3013.
- ATP + D-glycerate → D-Glycerate 2-phosphate + ADP + H+ in the cytosol. Glycerate Kinase (EC 2.7.1.165, 2.7.1.31), encoded by SMU53_RS06260. KEGG R08572; MetaNetX MNXR100329.
- 2-phosphonatoglycolate(3-) + H2O → glycolate + phosphate in the cytosol. Phosphoglycolate Phosphatase (EC 3.1.3.18), encoded by SMU53_RS07540 or I6L88_RS03245. MetaNetX MNXR4193.

Subsystem: Glyoxylate and dicarboxylate metabolism